Glutamate metabolism in an organism or community that the file does not name
Subsystem of Tepidimicrobiaceae_MAG_05_testmultiplegenomes (TheMEMOLab/SalmonMicrobialGenomeAtlas_SMGA), a genome-scale metabolic model of an organism or community that the file does not name. It holds 4 reactions and 4 genes.

1. glutamate racemase, EC 5.1.1.3
   D-Glutamate <=> L-glutamate  (cytosol)
   Genes: Tepidimicrobiaceae_MAG_05__testmultiplegenomes.RAST.CDS.2051

2. L-Alanine Transaminase, EC 2.6.1.2
   2-Oxoglutarate + L-alanine <=> L-glutamate + Pyruvate  (cytosol)
   Genes: Tepidimicrobiaceae_MAG_05__testmultiplegenomes.RAST.CDS.1426

3. Glutamine Synthetase, EC 6.3.1.2
   ATP + L-glutamate + Ammonium => ADP + L-glutamine + proton + hydrogenphosphate  (cytosol)
   Genes: Tepidimicrobiaceae_MAG_05__testmultiplegenomes.RAST.CDS.1068

4. glutamate dehydrogenase (NAD), EC 1.4.1.2, 1.4.1.3, 1.4.1.4
   L-glutamate + Water + Nicotinamide adenine dinucleotide => 2-Oxoglutarate + proton + Nicotinamide adenine dinucleotide - reduced + Ammonium  (cytosol)
   Genes: Tepidimicrobiaceae_MAG_05__testmultiplegenomes.RAST.CDS.898

Genes: Tepidimicrobiaceae_MAG_05__testmultiplegenomes.RAST.CDS.1426, Tepidimicrobiaceae_MAG_05__testmultiplegenomes.RAST.CDS.1068, Tepidimicrobiaceae_MAG_05__testmultiplegenomes.RAST.CDS.898, Tepidimicrobiaceae_MAG_05__testmultiplegenomes.RAST.CDS.2051